Galactose metabolism in Corynebacterium glutamicum ATCC 13032
Subsystem of iCG875 (xueliang20/MPECMM), a genome-scale metabolic model of Corynebacterium glutamicum ATCC 13032. It holds 4 reactions and 2 genes.
The model file names no subsystems; reactions are grouped by the subsystem or pathway that their identifiers have in BiGG, VMH, KEGG or MetaCyc, so a group may be only a fragment of its pathway.

1. Galactose 1 phosphate uridylyltransferase, EC 2.7.7.10, 2.7.7.64
   alpha-D-Galactose 1-phosphate + H+ + UTP ⇌ Diphosphate + UDPgalactose  (cytosol)

2. Stachyose fructohydrolase
   H2O + stys → D-Fructose + mnt  (cytosol)
   Genes: Cgl1116 or Cgl2643

3. Beta-glucuronidase (tryptophanyl)
   H2O + trpglcur → D-Glucuronate + H+ + L-Tryptophan  (cytosol)

4. Glucuronosyltransferase (tryptophanyl)
   L-Tryptophan + UDP-D-glucuronate ⇌ trpglcur + UDP  (cytosol)

Genes: Cgl1116, Cgl2643